One subsystem of Path2Models BMID000000142500, a genome-scale metabolic model of Streptococcus pyogenes A20: 7 reactions and 14 genes.
The model assigns no subsystems; reactions are grouped by the KEGG pathway of their KEGG reaction, so a group may be only a fragment of its pathway. Arrows are two-way because the pipeline did not curate directions.

1. Acetyl-CoA:carbon-dioxide ligase (ADP-forming), EC 6.4.1.2
   H(+) + malonyl-CoA(5-) + ADP + phosphate ⇌ acetyl-CoA(4-) + ATP + bicarbonate  (intracellular)
   Genes: A20_1533c or A20_1534c or A20_1535c or A20_1537c

2. Acetyl-CoA:acetyl-CoA C-acetyltransferase, EC 2.3.1.16, 2.3.1.9
   CoA + acetoacetyl-CoA(4-) ⇌ 2 acetyl-CoA(4-)  (intracellular)
   Genes: A20_0168 or A20_0477 or A20_1387

3. Acetoacetyl-CoA:acetate CoA-transferase, EC 2.8.3.8
   acetoacetate + acetyl-CoA(4-) ⇌ acetoacetyl-CoA(4-) + acetate  (intracellular)
   Genes: A20_0169 or A20_1388

4. ATP:propanoate phosphotransferase, EC 2.7.2.1, 2.7.2.15
   ATP + propionate ⇌ propanoyl phosphate + ADP  (intracellular)
   Genes: A20_0141

5. propanoyl-CoA:phosphate propanoyltransferase, EC 2.3.1.8, 2.3.1.n10
   CoA + propanoyl phosphate ⇌ propionyl-CoA(4-) + phosphate  (intracellular)
   Genes: A20_0889

6. propanoyl-CoA:formate C-propanoyltransferase, EC 2.3.1.54
   formate + propionyl-CoA(4-) ⇌ CoA + 2-oxobutanoate  (intracellular)
   Genes: A20_1617 or A20_1788c

7. 2-Hydroxybutyrate:NAD+ oxidoreductase, EC 1.1.1.27
   H(+) + NADH(2-) + 2-oxobutanoate ⇌ 2-hydroxybutyrate + NAD(+)  (intracellular)
   Genes: A20_0911c

Subsystem: Propanoate metabolism